One subsystem of blankName (saracardoso/Metabolic_Models), a genome-scale metabolic model of Homo sapiens: 8 reactions and 7 genes.

- 3-sulfinoalanine + AKG + H+ -> 3-sulfinylpyruvic acid + glutamate in the cytosol. MAR03861 (EC 2.6.1.1), encoded by GOT1. Closed in the default model.
- 3-sulfinylpyruvic acid + H2O -> H+ + pyruvate + sulfite in the cytosol. MAR03851, no gene assigned. Closed in the default model.
- 3-sulfinylpyruvic acid + H2O -> H+ + pyruvate + sulfite in the mitochondria. MAR03866, no gene assigned. Closed in the default model.
- SAM + THF -> 5-methyl-THF + SAH in the cytosol. MAR03915 (EC 2.1.1.8), encoded by HNMT.
- H2O + PAP -> AMP + Pi in the cytosol. MAR04084 (EC 3.1.3.7), encoded by BPNT2 or BPNT1. PMID 10224133.
- H2O + PAPS -> adenylyl sulfate + Pi in the cytosol. MAR04187 (EC 3.1.3.7), encoded by BPNT2 or BPNT1. PMID 10224133. Closed in the default model.
- dimethylglycine + H+ + SAH -> SAM + sarcosine in the cytosol. MAR04701 (EC 1.5.8.4), encoded by SARDH or DMGDH. Closed in the default model.
- H2O + H2S2O3 -> 2 H+ + H2S + sulfate in the cytosol. MAR04840 (EC 1.1.1.50), encoded by AKR1C4.

Subsystem: Sulfur metabolism